A KEGG organism pathway
Organism: Halanaeroarchaeum sulfurireducens M27-SA2 (Prokaryotes > Archaea > Methanobacteriota > Halanaeroarchaeum)
The steps and any description are KEGG's general ones. This genome's genes are matched to them by orthology.

Reaction sequence 1
1) 5-Amino-6-(1-D-ribitylamino)uracil => 5-Amino-5-(4-hydroxybenzyl)-6-(D-ribitylimino)-5,6-dihydrouracil. 5-Amino-6-(1-D-ribitylamino)uracil + L-Tyrosine + S-Adenosyl-L-methionine <=> 5-Amino-5-(4-hydroxybenzyl)-6-(D-ribitylimino)-5,6-dihydrouracil + Iminoglycine + L-Methionine + 5'-Deoxyadenosine (R12161, EC 2.5.1.147). Catalysed by 5-amino-6-(D-ribitylamino)uracil---L-tyrosine 4-hydroxyphenyl transferase: HLASA_1938.
2) 5-Amino-5-(4-hydroxybenzyl)-6-(D-ribitylimino)-5,6-dihydrouracil => 7,8-Didemethyl-8-hydroxy-5-deazariboflavin. 5-Amino-5-(4-hydroxybenzyl)-6-(D-ribitylimino)-5,6-dihydrouracil + S-Adenosyl-L-methionine <=> 7,8-Didemethyl-8-hydroxy-5-deazariboflavin + Ammonia + L-Methionine + 5'-Deoxyadenosine (R12162, EC 4.3.1.32). Catalysed by 7,8-didemethyl-8-hydroxy-5-deazariboflavin synthase: HLASA_1936.
3) New starting compound: (2S)-2-Phospholactate => (2S)-Lactyl-2-diphospho-5'-guanosine. (2S)-2-Phospholactate + GTP <=> (2S)-Lactyl-2-diphospho-5'-guanosine + Diphosphate (R09397, EC 2.7.7.68). Catalysed by 2-phospho-L-lactate/phosphoenolpyruvate guanylyltransferase: HLASA_1935.
4) (2S)-Lactyl-2-diphospho-5'-guanosine + 7,8-Didemethyl-8-hydroxy-5-deazariboflavin => Coenzyme F420-0. 7,8-Didemethyl-8-hydroxy-5-deazariboflavin + (2S)-Lactyl-2-diphospho-5'-guanosine <=> Coenzyme F420-0 + GMP (R09398, EC 2.7.8.28). Catalysed by LPPG:FO 2-phospho-L-lactate transferase: HLASA_1678.
5) Coenzyme F420-0 => Coenzyme F420-1. Coenzyme F420-0 + GTP + L-Glutamate <=> Coenzyme F420-1 + GDP + Orthophosphate (R09399, EC 6.3.2.31). Catalysed by coenzyme F420-0:L-glutamate ligase / coenzyme F420-1:gamma-L-glutamate ligase: HLASA_0414, HLASA_1117.
6) Coenzyme F420-1 => Coenzyme F420. Coenzyme F420-1 + GTP + L-Glutamate <=> Coenzyme F420 + GDP + Orthophosphate (R09400, EC 6.3.2.34). Catalysed by coenzyme F420-0:L-glutamate ligase / coenzyme F420-1:gamma-L-glutamate ligase: HLASA_0414, HLASA_1117.

Reaction sequence 2 (genes listed for only part of it)
1) Glycine => L-Serine. 5,10-Methylenetetrahydrofolate + Glycine + H2O <=> Tetrahydrofolate + L-Serine (R00945, EC 2.1.2.1). Catalysed by glycine hydroxymethyltransferase: glyA (HLASA_1378).
2) L-Serine => Hydroxypyruvate. L-Serine + Glyoxylate <=> Hydroxypyruvate + Glycine (R00588, EC 2.6.1.45). Catalysed by alanine-glyoxylate transaminase / serine-glyoxylate transaminase / serine-pyruvate transaminase: HLASA_1658.
3) Hydroxypyruvate => D-Glycerate. Reaction R01388. No gene is listed for this step.
4) D-Glycerate => 2-Phospho-D-glycerate. D-Glycerate + ATP <=> 2-Phospho-D-glycerate + ADP (R08572, EC 2.7.1.165). Catalysed by glycerate 2-kinase: gckA (HLASA_0659).
5) 2-Phospho-D-glycerate <=> Phosphoenolpyruvate. 2-Phospho-D-glycerate <=> Phosphoenolpyruvate + H2O (R00658, EC 4.2.1.11). Catalysed by enolase 1/2/3: eno (HLASA_1442).
6) Phosphoenolpyruvate => Oxaloacetate. Reaction R00345. No gene is listed for this step.
7) Oxaloacetate => (S)-Malate. (S)-Malate + NAD+ <=> Oxaloacetate + NADH + H+ (R00342, EC 1.1.1.37). Catalysed by malate dehydrogenase: mdhA (HLASA_0041).
8) (S)-Malate => L-Malyl-CoA. Reaction R01256. No gene is listed for this step.
9) L-Malyl-CoA => Glyoxylate. Reaction R00473. No gene is listed for this step.
10) Glyoxylate => Glycine. Reaction R00588 (HLASA_1658), as in step 2 of reaction sequence 2.

Reaction sequence 3 (genes listed for only part of it)
1) 3-Phospho-D-glycerate => 3-Phosphonooxypyruvate. 3-Phospho-D-glycerate + NAD+ <=> 3-Phosphonooxypyruvate + NADH + H+ (R01513, EC 1.1.1.95). Catalysed by D-3-phosphoglycerate dehydrogenase / 2-oxoglutarate reductase: serA2 (HLASA_2184).
2) 3-Phosphonooxypyruvate => O-Phospho-L-serine. Reaction R04173. No gene is listed for this step.
3) O-Phospho-L-serine => L-Serine. O-Phospho-L-serine + H2O <=> L-Serine + Orthophosphate (R00582, EC 3.1.3.3). Catalysed by phosphoserine phosphatase: pspH2 (HLASA_2185).

Further reactions
5-Formyl-5,6,7,8-tetrahydromethanopterin <=> 5,10-Methenyltetrahydromethanopterin. 5,10-Methenyltetrahydromethanopterin + H2O <=> 5-Formyl-5,6,7,8-tetrahydromethanopterin + H+ (R03464, EC 3.5.4.27). Catalysed by methenyltetrahydromethanopterin cyclohydrolase: HLASA_1791.
5,10-Methylenetetrahydromethanopterin => 5-Methyl-5,6,7,8-tetrahydromethanopterin. 5,10-Methylenetetrahydromethanopterin + Reduced coenzyme F420 <=> 5-Methyl-5,6,7,8-tetrahydromethanopterin + Coenzyme F420 (R04464, EC 1.5.98.2). Catalysed by 5,10-methylenetetrahydromethanopterin reductase: mer (HLASA_0415).
Acetate <=> Acetyl-CoA. ATP + Acetate + CoA <=> AMP + Diphosphate + Acetyl-CoA (R00235, EC 6.2.1.1). Catalysed by acetyl-CoA synthetase: acs1 (HLASA_0397), acs2 (HLASA_0399).
L-Tyrosine => Tyramine. L-Tyrosine <=> Tyramine + CO2 (R00736, EC 4.1.1.25). Catalysed by tyrosine decarboxylase / aspartate 1-decarboxylase: gadD (HLASA_0638).
(2R)-3-Sulfolactate => 3-Sulfopyruvate. (2R)-3-Sulfolactate + NAD+ <=> 3-Sulfopyruvate + NADH + H+ (R07136, EC 1.1.1.37). Catalysed by malate dehydrogenase: mdhA.
Glycerone phosphate <=> D-Fructose 1,6-bisphosphate. D-Fructose 1,6-bisphosphate <=> Glycerone phosphate + D-Glyceraldehyde 3-phosphate (R01068, EC 4.1.2.13). Catalysed by fructose-bisphosphate aldolase, class I: fba2 (HLASA_1209); fructose-bisphosphate aldolase / 2-amino-3,7-dideoxy-D-threo-hept-6-ulosonate synthase: fba1 (HLASA_0619).
D-Fructose 1,6-bisphosphate => D-Fructose 6-phosphate. D-Fructose 1,6-bisphosphate + H2O <=> D-Fructose 6-phosphate + Orthophosphate (R00762, EC 3.1.3.11). Catalysed by fructose-1,6-bisphosphatase I: fbp (HLASA_1208).
L-Serine => 5,10-Methylenetetrahydromethanopterin. L-Serine + 5,6,7,8-Tetrahydromethanopterin <=> 5,10-Methylenetetrahydromethanopterin + Glycine + H2O (R09099, EC 2.1.2.1). Catalysed by glycine hydroxymethyltransferase: glyA.
2-Phospho-D-glycerate <=> 3-Phospho-D-glycerate (R01518, EC 5.4.2.12). Catalysed by 2,3-bisphosphoglycerate-independent phosphoglycerate mutase: gpmI (HLASA_1912).
Phosphoenolpyruvate => Enolpyruvoyl-2-diphospho-5'-guanosine. Phosphoenolpyruvate + GTP <=> Enolpyruvoyl-2-diphospho-5'-guanosine + Diphosphate (R12646, EC 2.7.7.105). Catalysed by 2-phospho-L-lactate/phosphoenolpyruvate guanylyltransferase: HLASA_1935.
Enolpyruvoyl-2-diphospho-5'-guanosine + 7,8-Didemethyl-8-hydroxy-5-deazariboflavin => Dehydro coenzyme F420-0. Enolpyruvoyl-2-diphospho-5'-guanosine + 7,8-Didemethyl-8-hydroxy-5-deazariboflavin <=> GMP + Dehydro coenzyme F420-0 (R12648, EC 2.7.8.28). Catalysed by LPPG:FO 2-phospho-L-lactate transferase: HLASA_1678.
Acetyl-CoA => Pyruvate. 2 Reduced ferredoxin + Acetyl-CoA + CO2 + 2 H+ <=> 2 Oxidized ferredoxin + Pyruvate + CoA (R01196, EC 1.2.7.1). Catalysed by pyruvate ferredoxin oxidoreductase alpha subunit: porA1 (HLASA_0490), korA (HLASA_1456); pyruvate ferredoxin oxidoreductase beta subunit: porB1 (HLASA_0489), korB (HLASA_1457); pyruvate ferredoxin oxidoreductase delta subunit: porD (HLASA_0491); pyruvate ferredoxin oxidoreductase gamma subunit: porG (HLASA_0492).
Pyruvate => Phosphoenolpyruvate. ATP + Pyruvate + H2O <=> AMP + Phosphoenolpyruvate + Orthophosphate (R00199, EC 2.7.9.2). Catalysed by pyruvate, water dikinase: ppsA (HLASA_0639).

Compounds on the reference map, across all species
CO2; Pyruvate; Acetyl-CoA; Acetate; Oxaloacetate; Glycine; Glyoxylate; Formate; L-Serine; Formaldehyde; Phosphoenolpyruvate; L-Tyrosine; D-Fructose 6-phosphate; Tetrahydrofolate; Glycerone phosphate; D-Glyceraldehyde 3-phosphate; Methanol; 5,10-Methylenetetrahydrofolate; (S)-Malate; Hydroxypyruvate; Glycerone; 3-Phospho-D-glycerate; D-Ribulose 5-phosphate; Methylamine; Acetyl phosphate; D-Xylulose 5-phosphate; CO; D-Glycerate; 2-Oxoadipate; D-Fructose 1,6-bisphosphate; Tyramine; Dimethylamine; Trimethylamine; Sulfoacetaldehyde; 2-Phospho-D-glycerate; Methanofuran; Coenzyme F420; Formylmethanofuran; O-Phospho-L-serine; S-Formylglutathione; N-Methyl-L-glutamate; Reduced coenzyme F420; Trimethylamine N-oxide; 5,6,7,8-Tetrahydromethanopterin; 5-Formyl-5,6,7,8-tetrahydromethanopterin; Methane; 3-Phosphonooxypyruvate; Coenzyme M; 2-(Methylthio)ethanesulfonate; 5,10-Methenyltetrahydromethanopterin; L-Malyl-CoA; 5,10-Methylenetetrahydromethanopterin; 5-Methyl-5,6,7,8-tetrahydromethanopterin; Coenzyme B; 5-Amino-6-(1-D-ribitylamino)uracil; Coenzyme M 7-mercaptoheptanoylthreonine-phosphate heterodisulfide; 3-Sulfopyruvate; D-arabino-Hex-3-ulose 6-phosphate; (2R)-O-Phospho-3-sulfolactate; (2R)-3-Sulfolactate; S-(Hydroxymethyl)glutathione; (R)-(Homo)2-citrate; 2-Oxopimelate; 2-Oxosuberate; 7-Oxoheptanoic acid; 7-Mercaptoheptanoic acid; 7-Mercaptoheptanoylthreonine; (-)-threo-Iso(homo)2-citrate; (R)-(Homo)3-citrate; (-)-threo-Iso(homo)3-citrate; 5-Methyl-H4SPT; Tetrahydrosarcinapterin; Coenzyme F420-3; Coenzyme F420-1; Coenzyme F420-0; 7,8-Didemethyl-8-hydroxy-5-deazariboflavin; (2S)-Lactyl-2-diphospho-5'-guanosine; (2S)-2-Phospholactate; cis-(Homo)2-aconitate; cis-(Homo)3-aconitate; gamma-Glutamyltyramine; (5-Formylfuran-3-yl)methyl phosphate; [5-(Aminomethyl)furan-3-yl]methyl phosphate; [5-(Aminomethyl)furan-3-yl]methyl diphosphate; (4-{4-[2-(gamma-L-Glutamylamino)ethyl]phenoxymethyl}furan-2-yl)methanamine; 5-Amino-5-(4-hydroxybenzyl)-6-(D-ribitylimino)-5,6-dihydrouracil; Dehydro coenzyme F420-0; Enolpyruvoyl-2-diphospho-5'-guanosine

Name of this pathway: Methane metabolism - Halanaeroarchaeum sulfurireducens M27-SA2
KEGG pathway hsf00680
Class: Metabolism > Energy metabolism

Methane is metabolized principally by methanotrophs and methanogens in the global carbon cycle. Methanotrophs consume methane as the only source of carbon, while methanogens produce methane as a metabolic byproduct. Methylotrophs, which are microorganisms that can obtain energy for growth by oxidizing one-carbon compounds, such as methanol and methane, are situated between methanotrophs and methanogens. Methanogens can obtain energy for growth by converting a limited number of substrates to methane under anaerobic conditions. Three types of methanogenic pathways are known: CO2 to methane, methanol to methane, and acetate to methane. Methanogens use 2-mercaptoethanesulfonate (CoM; coenzyme M) as the terminal methyl carrier in methanogenesis and have four enzymes for CoM biosynthesis. Coenzyme B-Coenzyme M heterodisulfide reductase (Hdr), requiring for the final reaction steps of methanogenic pathway, is divided into two types: cytoplasmic HdrABC in most methanogens and membrane-bound HdrED in Methanosarcina species. In methanotrophs and methyltrophs methane is oxidized to form formaldehyde, which is at the diverging point for further oxidation to CO2 for energy source and assimilation for biosynthesis. There are three pathways that convert formaldehyde to C2 or C3 compounds: serine pathway, ribulose monophosphate pathway, and xylulose monophosphate pathway. The first two pathways are found in prokaryotes and the third is found in yeast. As a special case of methylotrophs, various amines can be used as carbon sources in trimethylamine metabolism.

Modules complete in this genome
F420 biosynthesis, archaea (M00378)

Related pathways
Glycolysis / Gluconeogenesis; Pentose phosphate pathway; Glycine, serine and threonine metabolism; Lysine biosynthesis; Glyoxylate and dicarboxylate metabolism; Other carbon fixation pathways; Riboflavin metabolism; Folate biosynthesis; Nitrogen metabolism; Sulfur metabolism
